Amino sugar and nucleotide sugar metabolism in Gardnerella vaginalis JCP7672
Subsystem of 1261060.4 (emmamglass/bacterialvaginosis_interactions), a genome-scale metabolic model of Gardnerella vaginalis JCP7672. It holds 12 reactions and 12 genes.
The model file names no subsystems; reactions are grouped by the subsystem or pathway that their identifiers have in BiGG, VMH, KEGG or MetaCyc, so a group may be only a fragment of its pathway.
Identifiers like gvg:HMPREF0421_20182 are KEGG genes, often of other species, which seem to stand in for this genome's matching genes.

1. N-Acetyl-D-glucosamine-6-phosphate amidohydrolase (rxn01484_c), EC 3.5.1.25
   N-Acetyl-D-glucosamine 6-phosphate + H2O <-> D-Glucosamine phosphate + Acetate  (cytosol)
   Genes: gvg:HMPREF0421_20182

2. D-Glucosamine-6-Phosphate Aminohydrolase (Ketol Isomerizing) (rxn15061_c), EC 3.5.99.6
   H2O + D-Glucosamine phosphate <-> NH3 + 6-O-phosphonato-beta-D-fructofuranose  (cytosol)
   Genes: gvh:HMPREF9231_0060

3. Phosphoglucosamine Mutase (rxn32450_c), EC 5.4.2.10
   D-Glucosamine phosphate <-> D-Glucosamine1-phosphate  (cytosol)
   Genes: gvg:HMPREF0421_20430

4. Glucosamine-1-Phosphate N-Acetyltransferase (rxn30020_c), EC 2.3.1.157
   D-Glucosamine1-phosphate + Acetyl-CoA -> CoA + H+ + N-Acetyl-D-glucosamine1-phosphate  (cytosol)
   Genes: gvg:HMPREF0421_20975

5. Udp-N-Acetylglucosamine Diphosphorylase (rxn30068_c), EC 2.7.7.23
   N-Acetyl-D-glucosamine1-phosphate + UTP <-> PPi + UDP-N-acetylglucosamine  (cytosol)
   Genes: gvg:HMPREF0421_20975

6. Phosphoenolpyruvate:Udp-N-Acetyl-D-Glucosamine 1-Carboxyvinyl-Transferase (rxn00461_c), EC 2.5.1.7
   UDP-N-acetylglucosamine + Phosphoenolpyruvate -> UDP-N-acetylglucosamine enolpyruvate + Phosphate  (cytosol)
   Genes: gvh:HMPREF9231_1225

7. UDP-N-acetylmuramate:NADP+ oxidoreductase (rxn02285_c), EC 1.1.1.158, 1.3.1.98
   NADP + UDP-MurNAc <-> UDP-N-acetylglucosamine enolpyruvate + NADPH + H+  (cytosol)
   Genes: gvh:HMPREF9231_0227

8. UDP-N-acetylmuramate:NADP+ oxidoreductase (rxn02284_c), EC 1.1.1.158, 1.3.1.98
   UDP-MurNAc + NAD <-> NADH + H+ + UDP-N-acetylglucosamine enolpyruvate  (cytosol)
   Genes: gvh:HMPREF9231_0227

9. UDP-N-acetyl-D-glucosamine 2-epimerase (rxn00297_c), EC 5.1.3.14
   UDP-N-acetylglucosamine <-> UDP-N-acetyl-D-mannosamine  (cytosol)

10. N-Acetyl-D-glucosamine 6-phosphate 2-epimerase (rxn01506_c), EC 5.1.3.9
   N-Acetyl-D-glucosamine 6-phosphate <-> N-Acetylmannosamine 6-phosphate  (cytosol)
   Genes: gvg:HMPREF0421_20175

11. chitobiose N-acetylglucosaminohydrolase (rxn15005_c), EC 3.2.1.52
   Chitobiose + H2O <-> 2 N-Acetyl-beta-D-glucosamine  (cytosol)
   Genes: acel:acsn021_26320 or gdj:Gdia_1396 or vig:BKP57_05100 or air:NCTC12972_01135

12. Udp-4-Deoxy-4-Formamido-L-Arabinose:Undecaprenyl-Phosphate 4-Deoxy-4-Formamido-L-Arabinosyltransferase (rxn07476_c), EC 2.4.2.-, 2.7.8.30
   UDP-L-Ara4FN + H+ + Undecaprenylphosphate <-> Undecaprenyl phosphate alpha-L-Ara4FN + UDP  (cytosol)
   Genes: pmai:CF386_10915